# Cardiolipin Biosynthesis CL(a-13:0/i-24:0/i-19:0/i-21:0) (SMP0049048, PW049956)

Organism: Homo sapiens
Category: Disease

## Summary
Cardiolipin (CL) is an important component of the inner mitochondrial membrane where it constitutes about 20% of the total lipid composition. It is essential for the optimal function of numerous enzymes that are involved in mitochondrial energy metabolism. (Wikipedia) Cardiolipin biosynthesis occurs mainly in the mitochondria, but there also exists an alternative synthesis route for CDP-diacylglycerol that takes place in the endoplasmic reticulum. This second route may supplement this pathway. All membrane-localized enzymes are coloured dark green in the image. First, dihydroxyacetone phosphate (or glycerone phosphate) from glycolysis is used by the cytosolic enzyme glycerol-3-phosphate dehydrogenase [NAD(+)] to synthesize sn-glycerol 3-phosphate. Second, the mitochondrial outer membrane enzyme glycerol-3-phosphate acyltransferase esterifies an acyl-group to the sn-1 position of sn-glycerol 3-phosphate to form 1-acyl-sn-glycerol 3-phosphate (lysophosphatidic acid or LPA). Third, the enzyme 1-acyl-sn-glycerol-3-phosphate acyltransferase converts LPA into phosphatidic acid (PA or 1,2-diacyl-sn-glycerol 3-phosphate) by esterifying an acyl-group to the sn-2 position of the glycerol backbone. PA is then transferred to the inner mitochondrial membrane to continue cardiolipin synthesis. Fourth, magnesium-dependent phosphatidate cytidylyltransferase catalyzes the conversion of PA into CDP-diacylglycerol. Fifth, CDP-diacylglycerol--glycerol-3-phosphate 3-phosphatidyltransferase synthesizes phosphatidylglycerophosphate (PGP). Sixth, phosphatidylglycerophosphatase and protein-tyrosine phosphatase dephosphorylates PGP to form phosphatidylglycerol (PG). Last, cardiolipin synthase catalyzes the synthesis of cardiolipin by transferring a phosphatidyl group from a second CDP-diacylglycerol to PG. It requires a divalent metal cation cofactor. Newly synthesized cardiolipins undergo remodeling, a process carried out by the enzyme tafazzin. A mutated tafazzin gene disrupts this post-synthetic remodeling and causes Barth syndrome (BTHS), an X-linked human disease (PMID: 16973164). BTHS patients seem to lack acyl specificity and consequently, many potential cardiolipin species can exist (PMID: 16226238).

## Reactions
1. NADH + Dihydroxyacetone phosphate + Hydrogen Ion => NAD + Glycerol 3-phosphate; enzyme: Glycerol-3-phosphate dehydrogenase [NAD(+)], cytoplasmic (GPD1)
2. Anteisotridecanoyl-CoA + Glycerol 3-phosphate => Coenzyme A + LPA(a-13:0/0:0); enzyme: Glycerol-3-phosphate acyltransferase 1, mitochondrial (GPAM)
3. Isotetracosanoyl-CoA + LPA(a-13:0/0:0) => Coenzyme A + PA(a-13:0/i-24:0); enzyme: 1-acyl-sn-glycerol-3-phosphate acyltransferase epsilon (AGPAT5)
4. PA(a-13:0/i-24:0) + Cytidine triphosphate => CDP-DG(a-13:0/i-24:0) + Pyrophosphate; enzyme: Phosphatidate cytidylyltransferase 2 (CDS2); EC 2.7.7.41
5. CDP-DG(a-13:0/i-24:0) + Glycerol 3-phosphate => Cytidine monophosphate + PGP(a-13:0/i-24:0); enzyme: CDP-diacylglycerol--glycerol-3-phosphate 3-phosphatidyltransferase, mitochondrial (PGS1); EC 2.7.8.5
6. Water + PGP(a-13:0/i-24:0) => PG(a-13:0/i-24:0) + Phosphate; enzyme: Phosphatidylglycerophosphatase and protein-tyrosine phosphatase 1 (PTPMT1)
7. PG(a-13:0/i-24:0) + CDP-DG(i-19:0/i-21:0) => Cytidine monophosphate + CL(a-13:0/i-24:0/i-19:0/i-21:0); enzyme: Cardiolipin synthase (CRLS1)

## Linked pathways
Glycolysis via Dihydroxyacetone phosphate

## Proteins
Phosphatidate cytidylyltransferase 2 (CDS2, O95674); Cardiolipin synthase (CRLS1, Q9UJA2); CDP-diacylglycerol--glycerol-3-phosphate 3-phosphatidyltransferase, mitochondrial (PGS1, Q32NB8); Glycerol-3-phosphate acyltransferase 1, mitochondrial (GPAM, Q9HCL2); Glycerol-3-phosphate dehydrogenase [NAD(+)], cytoplasmic (GPD1, P21695); Phosphatidylglycerophosphatase and protein-tyrosine phosphatase 1 (PTPMT1, Q8WUK0); 1-acyl-sn-glycerol-3-phosphate acyltransferase epsilon (AGPAT5, Q9NUQ2)

## Metabolites
Anteisotridecanoyl-CoA; CDP-DG(a-13:0/i-24:0); CDP-DG(i-19:0/i-21:0); CL(a-13:0/i-24:0/i-19:0/i-21:0); Coenzyme A; Cytidine monophosphate; Cytidine triphosphate; Dihydroxyacetone phosphate; Glycerol 3-phosphate; Hydrogen Ion; Isotetracosanoyl-CoA; LPA(a-13:0/0:0); NAD; NADH; PA(a-13:0/i-24:0); PG(a-13:0/i-24:0); PGP(a-13:0/i-24:0); Phosphate; Pyrophosphate; Water

## References
PMID 16678169, PMID 21173190, PMID 22409430, PMID 18238778, PMID 16460752, PMID 24549054, PMID 7772607, PMID 14702039, PMID 17974005